One subsystem of 1410621.0 (lanl/friendlyNets), a genome-scale metabolic model of Lachnospiraceae bacterium AD3010: 12 reactions and 9 genes.
The model file names no subsystems; reactions are grouped by the subsystem or pathway that their identifiers have in BiGG, VMH, KEGG or MetaCyc, so a group may be only a fragment of its pathway.

reaction | equation | compartment | EC | gene rule | PMID
N-Ribosylnicotinamide:orthophosphate ribosyltransferase | N-Ribosylnicotinamide + Phosphate ⇌ H+ + Nicotinamide + Ribose 1-phosphate | cytosol | 2.4.2.1 | MCX4270037.1 | -
Nicotinamide amidohydrolase | Nicotinamide + H2O → Niacin + NH3 | cytosol | 3.5.1.19, 3.5.1.4 | MCX4268946.1 | -
nicotinic acid mononucleotide pyrophosphorylase | H2O + ATP + PRPP + Niacin → ADP + Phosphate + PPi + H+ + Nicotinate ribonucleotide | cytosol | 2.4.2.11, 6.3.4.21 | MCX4268574.1 | -
Nicotinate D-ribonucleotide phosphohydrolase | Nicotinate ribonucleotide + H2O → Nicotinate D-ribonucleoside + Phosphate | cytosol | 3.1.3.5 | MCX4269098.1 | -
Nicotinate D-ribonucleoside:orthophosphate ribosyltransferase | Phosphate + Nicotinate D-ribonucleoside ⇌ H+ + Niacin + Ribose 1-phosphate | cytosol | 2.4.2.1 | MCX4270037.1 | -
Nicotinate D-ribonucleotide:diphosphate phosphoribosyltransferase | PPi + Nicotinate ribonucleotide ⇌ PRPP + Niacin | cytosol | 2.4.2.11 | MCX4268574.1 | -
Nicotinamide-D-ribonucleotide amidohydrolase | Nicotinamide ribonucleotide + H2O ⇌ NH3 + Nicotinate ribonucleotide | cytosol | 3.5.1.42 | MCX4269664.1 | -
ATP:nicotinamide-nucleotide adenylyltransferase | ATP + Nicotinate ribonucleotide ⇌ Deamido-NAD + PPi | cytosol | 2.7.7.1, 2.7.7.18 | MCX4267844.1 | -
deamido-NAD+:ammonia ligase (AMP-forming) | ATP + NH3 + Deamido-NAD → NAD + PPi + AMP + 2 H+ | cytosol | 6.3.1.5, 6.3.5.1 | MCX4268961.1 | -
NAD+ phosphohydrolase | H2O + NAD → AMP + 2 H+ + Nicotinamide ribonucleotide | cytosol | 3.6.1.22, 3.6.1.9 | MCX4267158.1 | -
ATP:nicotinamide-nucleotide adenylyltransferase | ATP + Nicotinamide ribonucleotide → NAD + PPi | cytosol | 2.7.7.1, 2.7.7.18 | MCX4267844.1 | -
ATP:NAD+ 2'-phosphotransferase | ATP + NAD → NADP + ADP + H+ | cytosol | 2.7.1.23 | MCX4269187.1 | -

Subsystem: Nicotinate and nicotinamide metabolism